AGORA2 Acinetobacter baumannii MDR ZJ06: Beta-alanine metabolism
Organism: Acinetobacter baumannii MDR ZJ06
5 reactions and 10 genes.

reaction | equation | compartment | EC | gene rule | PMID
ABUTD: Aminobutyraldehyde Dehydrogenase | 4-Aminobutanal + H2O + NAD+ -> 4-Aminobutanoate + 2 H+ + NADH | cytosol | 1.2.1.-, 1.2.1.19, 1.2.1.3 | ABZJ_RS07560 or ABZJ_RS10450 or ABZJ_RS12080 or ABZJ_RS19175 or ABZJ_RS13820 or ABZJ_RS02545 or ABZJ_RS05390 or ABZJ_RS14315 | -
ABUTR: 4-Aminobutyraldehyde:nad[c]+ oxidoreductase | 4-Aminobutanal + H2O + NADP+ <-> 4-Aminobutanoate + 2 H+ + NADPH | cytosol | 1.2.1.3 | ABZJ_RS10450 or ABZJ_RS12080 or ABZJ_RS07560 or ABZJ_RS13820 or ABZJ_RS19175 or ABZJ_RS02545 or ABZJ_RS05390 or ABZJ_RS14315 | -
ASP1DC: Aspartate 1-Decarboxylase | L-aspartate + H+ -> beta-alanine + CO2 | cytosol | 4.1.1.11, 4.1.1.15 | 497978.4.815.peg | -
APATr: B-alanine-pyruvate aminotransferase | beta-alanine + Pyruvate <-> L-alanine + 3-oxopropanoate | cytosol | 2.6.1.18 | ABZJ_RS12640 | -
BAMPPALDOX: Beta-Aminopropion Aldehyde:NAD+ Oxidoreductase | beta-Aminopropion aldehyde + H2O + NAD+ -> beta-alanine + 2 H+ + NADH | cytosol | - | ABZJ_RS14315 or ABZJ_RS05390 or ABZJ_RS02545 or ABZJ_RS19175 or ABZJ_RS13820 or ABZJ_RS07560 or ABZJ_RS12080 or ABZJ_RS10450 | -